Cardiolipin Biosynthesis CL(10:0/i-16:0/i-18:0/i-18:0) (SMP0181844, PW183536)

Organism: Homo sapiens
Category: Metabolite Pathway / Metabolic

Summary
Cardiolipin (CL) is an important component of the inner mitochondrial membrane where it constitutes about 20% of the total lipid composition. It is essential for the optimal function of numerous enzymes that are involved in mitochondrial energy metabolism (Wikipedia). Cardiolipin biosynthesis occurs mainly in the mitochondria, but there also exists an alternative synthesis route for CDP-diacylglycerol that takes place in the endoplasmic reticulum. This second route may supplement this pathway. All membrane-localized enzymes are coloured dark green in the image. First, dihydroxyacetone phosphate (or glycerone phosphate) from glycolysis is used by the cytosolic enzyme glycerol-3-phosphate dehydrogenase [NAD(+)] to synthesize sn-glycerol 3-phosphate. Second, the mitochondrial outer membrane enzyme glycerol-3-phosphate acyltransferase esterifies an acyl-group to the sn-1 position of sn-glycerol 3-phosphate to form 1-acyl-sn-glycerol 3-phosphate (lysophosphatidic acid or LPA). Third, the enzyme 1-acyl-sn-glycerol-3-phosphate acyltransferase converts LPA into phosphatidic acid (PA or 1,2-diacyl-sn-glycerol 3-phosphate) by esterifying an acyl-group to the sn-2 position of the glycerol backbone. PA is then transferred to the inner mitochondrial membrane to continue cardiolipin synthesis. Fourth, magnesium-dependent phosphatidate cytidylyltransferase catalyzes the conversion of PA into CDP-diacylglycerol. Fifth, CDP-diacylglycerol--glycerol-3-phosphate 3-phosphatidyltransferase synthesizes phosphatidylglycerophosphate (PGP). Sixth, phosphatidylglycerophosphatase and protein-tyrosine phosphatase dephosphorylates PGP to form phosphatidylglycerol (PG). Last, cardiolipin synthase catalyzes the synthesis of cardiolipin by transferring a phosphatidyl group from a second CDP-diacylglycerol to PG. It requires a divalent metal cation cofactor.

Proteins
Glycerol-3-phosphate dehydrogenase [NAD(+)], cytoplasmic (GPD1, P21695); 1-Acyl-sn-glycerol-3-phosphate acyltransferase epsilon (AGPAT5, Q9NUQ2); Phosphatidate cytidylyltransferase 2 (CDS2, O95674); CDP-diacylglycerol--glycerol-3-phosphate 3-phosphatidyltransferase, mitochondrial (PGS1, Q32NB8); Phosphatidylglycerophosphatase and protein-tyrosine phosphatase 1 (PTPMT1, Q8WUK0); Cardiolipin synthase (CRLS1, Q9UJA2); Glycerol-3-phosphate acyltransferase

Genes in the diagram
GPAM

Metabolites
CDP-DG(i-18:0/i-18:0); Coenzyme A; Cytidine monophosphate; Cytidine triphosphate; Decanoyl-CoA; Dihydroxyacetone phosphate; Glycerol 3-phosphate; Hydrogen Ion; Isohexadecanoyl-CoA; LysoPA(10:0/0:0); NAD; NADH; PA(10:0/i-16:0); PG(16:0/16:0); Phosphate; Pyrophosphate; Water

Reactions among these elements
1. Dihydroxyacetone phosphate + NADH => Glycerol 3-phosphate + NAD; catalysed by Glycerol-3-phosphate dehydrogenase [NAD(+)], cytoplasmic (GPD1)
2. Decanoyl-CoA + Glycerol 3-phosphate => Coenzyme A + LysoPA(10:0/0:0); catalysed by Glycerol-3-phosphate acyltransferase (GPAM), glycerol-3-phosphate acyltransferase
3. LysoPA(10:0/0:0) + Isohexadecanoyl-CoA => Coenzyme A + PA(10:0/i-16:0); catalysed by 1-Acyl-sn-glycerol-3-phosphate acyltransferase epsilon

References
PMID 16678169, PMID 21173190, PMID 22409430, PMID 18238778, PMID 24549054, PMID 7772607, PMID 14702039, PMID 17974005